Nostoc-punctiforme (paromita98/RECONSTRUCTION-OF-GENOME-SCALE-METABOLIC-MODEL): L-lysine degradation V
Organism: Nostoc punctiforme
5 reactions and 4 genes.

1. glycine:oxygen oxidoreductase (deaminating) (rxn00269_c0), EC 1.4.3.3, 1.4.3.19
   H2O + O2 + Glycine -> H2O2 + Glyoxalate + NH3  (cytosol)
   Genes: NC_010628_1_5099491_5097473

2. L-2-Aminoadipate-6-semialdehyde:NAD(P)+ 6-oxidoreductase (rxn02224_c0), EC 1.2.1.31
   PPi + alpha-Aminoadipoyl-C6-AMP -> ATP + L-2-Aminoadipate  (cytosol)
   Genes: NC_010628_1_2670535_2680242 or NC_010628_1_3749783_3740289 or NC_010630_1_92374_82067

3. L-2-Aminoadipate-6-semialdehyde:NAD+ 6-oxidoreductase (rxn02226_c0), EC 1.2.1.31
   H2O + NAD + 2-Aminoadipate 6-semialdehyde <-> 2 H+ + NADH + L-2-Aminoadipate  (cytosol)
   Genes: NC_010628_1_2670535_2680242 or NC_010628_1_3749783_3740289 or NC_010630_1_92374_82067

4. L-2-Aminoadipate-6-semialdehyde:NADP+ 6-oxidoreductase (rxn02227_c0), EC 1.2.1.31
   H2O + NADP + 2-Aminoadipate 6-semialdehyde <-> 2 H+ + NADPH + L-2-Aminoadipate  (cytosol)
   Genes: NC_010628_1_2670535_2680242 or NC_010628_1_3749783_3740289 or NC_010630_1_92374_82067

5. D-alanine:oxygen oxidoreductase (deaminating) (rxn04092_c0), EC 1.4.3.3, 1.4.3.19
   H2O + O2 + D-Alanine -> Pyruvate + H2O2 + NH3  (cytosol)
   Genes: NC_010628_1_5099491_5097473

Genes: NC_010628_1_5099491_5097473, NC_010628_1_2670535_2680242, NC_010628_1_3749783_3740289, NC_010630_1_92374_82067